# Cardiolipin Biosynthesis CL(14:0/15:0/15:0/26:0) (SMP0007830, PW008688)

Organism: Saccharomyces cerevisiae
Category: Metabolic

## Summary
The biosynthesis of cardiolipin (CL) begins in the endoplasmic reticulum. Glycerone phosphate interacts with an NADPH resulting in the release of NADP and glycerol 3-phosphate. Glycerol 3-phosphate reacts with glycerol-3-phosphate O-acyltransferase resulting in the release of 1-acyl-sn-glycerol 3-phosphate (lysophosphatidic acid or LysoPA). The resulting compound reacts with an acyl-CoA via lysophosphatidate acyltransferase, resulting in the release of a phosphatidic acid (PA or 1,2-diacyl-sn-glycerol 3-phosphate). Phosphatidic acid is transported to the mitochondrial outer membrane. Once in, it gets transported into the mitochondrial inner membrane. The phosphatidic acid reacts with cytidine triphosphate through a phosphatidate cytidyltransferase resulting in the release of a CDP-diacylglycerol (CDP-DG). The resulting compound reacts with a glycerol 3-phosphate through a CDP-diacylglycerol-glycerol-3-phosphate 3-phosphatidyltransferase resulting in the release of cytidine monophosphate and phosphatidylglycerophosphate (PGP). PGP reacts with phosphatidylglycerophosphatase GEP4 resulting in the release of phosphatidylglycerol (PG). PG reacts with a CDP-DG through a cardiolipin synthase resulting in the release of CL and cytidine monophosphate. Cardiolipin remodelling begins with the removal of an acyl chain to form 1-monolysocardiolipin (1-MLCL) via the lipase Cld1p. This is followed by the enzyme Taz1p transferring an acyl chain from a phospholipid (e.g. phosphatidylcholine) to reform cardiolipin.

## Reactions and transport
1. Hydrogen Ion + Glycerone phosphate + NADPH => NADP + Glycerol 3-phosphate
2. (2E)-Hexadecenoyl-CoA + Glycerol 3-phosphate => Coenzyme A + 1-palmitoylglycerol 3-phosphate; catalysed by Glycerol-3-phosphate O-acyltransferase (GPT2, SCT1)
3. Palmityl-CoA + 1-palmitoylglycerol 3-phosphate => Coenzyme A + PA(14:0/15:0); catalysed by oleoyl-CoA: lysophosphatidate acyltransferase (LOA1, ALE1, TGL4, SLC1, TGL5)
4. Transport: PA(14:0/15:0) [Mitochondrial Outer Membrane] => PA(14:0/15:0) [Inner Membrane]; transporter: Ups1/Mdm35p heterodimer (UPS1, MDM35)
5. Transport: PA(14:0/15:0) [Endoplasmic Reticulum] => PA(14:0/15:0) [Mitochondrial Outer Membrane]; transporter: ERMES COMPLEX (MMM1, MDM12, MDM10, MDM34)
6. Cytidine triphosphate + PA(14:0/15:0) + Hydrogen Ion => CDP-DG(14:0/15:0) + Pyrophosphate; catalysed by Phosphatidate cytidylyltransferase (CDS1, TAM41); EC 2.7.7.41
7. CDP-DG(14:0/15:0) + Glycerol 3-phosphate => Cytidine monophosphate + Hydrogen Ion + PGP(14:0/15:0); catalysed by CDP-diacylglycerol--glycerol-3-phosphate 3-phosphatidyltransferase (PGS1); EC 2.7.8.5
8. Water + PGP(14:0/15:0) => PG(14:0/15:0) + Phosphate; catalysed by Phosphatidylglycerophosphatase GEP4, mitochondrial (GEP4); EC 3.1.3.27
9. PG(14:0/15:0) + CDP-DG(15:0/26:0) => Cytidine monophosphate + Hydrogen Ion + CL(14:0/15:0/15:0/26:0); catalysed by Cardiolipin synthase (CMP-forming) (CRD1); EC 2.7.8.41
10. CL(14:0/15:0/15:0/26:0) => CL(14:0/15:0/15:0/26:0) (the change is not specified)
11. CL(14:0/15:0/15:0/26:0) => 1-MLCL(0:0/15:0/15:0/26:0); catalysed by lipase Cldp1 (CENPK1137D_3078)
12. 1-MLCL(0:0/15:0/15:0/26:0) => 2-MLCL(15:0/15:0/26:0/0:0)
13. 2-MLCL(15:0/15:0/26:0/0:0) => 2-MLCL(15:0/15:0/26:0/0:0) (the change is not specified)
14. 2-MLCL(15:0/15:0/26:0/0:0) => CL(14:0/15:0/15:0/26:0); catalysed by transacylase Taz1p (CENPK1137D_1833)

## Proteins
Glycerol-3-phosphate O-acyltransferase 2 (GPT2, P36148); Glycerol-3-phosphate O-acyltransferase 1 (SCT1, P32784); acyl-CoA:lyso-phospholipid acyltransferase (ALE1, Q08548); Probable 1-acyl-sn-glycerol-3-phosphate acyltransferase (SLC1, P33333); Lipase 4 (TGL4, P36165); Lysophosphatidic acid:oleoyl-CoA acyltransferase 1 (LOA1, Q06508); Lipase 5 (TGL5, Q12043); CDP-diacylglycerol--glycerol-3-phosphate 3-phosphatidyltransferase (PGS1, P25578); Phosphatidate cytidylyltransferase, mitochondrial (TAM41, P53230); Phosphatidylglycerophosphatase GEP4, mitochondrial (GEP4, P38812); Protein UPS1, mitochondrial (UPS1, Q05776); Mitochondrial distribution and morphology protein 34 (MDM34, P53083); Phosphatidate cytidylyltransferase (CDS1, P38221); Mitochondrial distribution and morphology protein 35 (MDM35, O60200); Maintenance of mitochondrial morphology protein 1 (MMM1, P41800); Mitochondrial distribution and morphology protein 10 (MDM10, P18409); Mitochondrial distribution and morphology protein 12 (MDM12, Q92328); Cardiolipin synthase (CMP-forming) (CRD1, Q07560); lipase Cldp1 (CENPK1137D_3078, N1P9W4); transacylase Taz1p (CENPK1137D_1833, N1NWI7)

## Metabolites
(2E)-Hexadecenoyl-CoA; 1-MLCL(0:0/15:0/15:0/26:0); 1-palmitoylglycerol 3-phosphate; 2-MLCL(15:0/15:0/26:0/0:0); CDP-DG(14:0/15:0); CDP-DG(15:0/26:0); CL(14:0/15:0/15:0/26:0); Coenzyme A; Cytidine monophosphate; Cytidine triphosphate; Glycerol 3-phosphate; Glycerone phosphate; Hydrogen Ion; NADP; NADPH; PA(14:0/15:0); PG(14:0/15:0); PGP(14:0/15:0); Palmityl-CoA; Phosphate; Pyrophosphate; Water